Path2Models BMID000000140744: Novobiocin biosynthesis
Organism: Pasteurella multocida 36950
2 reactions and 3 genes.
The model assigns no subsystems; reactions are grouped by the KEGG pathway of their KEGG reaction, so a group may be only a fragment of its pathway. Arrows are two-way because the pipeline did not curate directions.

reaction | equation | compartment | EC | gene rule | PMID
L-tyrosine:2-oxoglutarate aminotransferase | 2-oxoglutarate + L-tyrosine zwitterion <=> 3-(4-hydroxyphenyl)pyruvate + L-glutamate | intracellular | 2.6.1.1, 2.6.1.5, 2.6.1.57, 2.6.1.9 | Pmu_09230 or Pmu_21890 | -
Prephenate:NAD+ oxidoreductase(decarboxylating) | prephenate + NAD(+) <=> NADH(2-) + CO(2) + 3-(4-hydroxyphenyl)pyruvate | intracellular | 1.3.1.12, 1.3.1.43, 1.3.1.52 | Pmu_07310 | -

Genes: Pmu_09230, Pmu_21890, Pmu_07310